One subsystem of Sco4, a genome-scale metabolic model of Streptomyces coelicolor A3(2): 1 reaction.

1. RXN-15124
   2-aminoprop-2-enoate → 2-iminopropanoate  (cytoplasm)

Subsystem: D-serine degradation;L-tryptophan degradation II (via pyruvate);purine nucleobases degradation II (anaerobic);L-cysteine degradation II;glycine betaine degradation I;L-serine degradation